997890.6 (emmamglass/PATHGENN): Nicotinate and nicotinamide metabolism
Organism: Bacteroides uniformis CL03T12C37
15 reactions and 18 genes.
The model file names no subsystems; reactions are grouped by the subsystem or pathway that their identifiers have in BiGG, VMH, KEGG or MetaCyc, so a group may be only a fragment of its pathway.
The model names genes by KEGG entries, such as pmuc:ING2E5A_2393. These are probably homologs, not this organism's own genes.

1. NAD diphosphatase, EC 3.6.1.22, 3.6.1.9
   H2O + NAD → Nicotinamide ribonucleotide + AMP + 2 H+  (cytosol)
   Genes: pmuc:ING2E5A_2393 or bun:Bun01g_30410

2. Atp:Nicotinamide-Nucleotide Adenylyltransferase, Nucleus, EC 2.7.7.1, 2.7.7.18
   ATP + Nicotinamide ribonucleotide ⇌ NAD + PPi  (cytosol)
   Genes: gdj:Gdia_1083 or bun:Bun01g_36960

3. Nicotinamide ribonucleotide phosphohydrolase, EC 3.1.3.5
   H2O + Nicotinamide ribonucleotide ⇌ N-Ribosylnicotinamide + Phosphate  (cytosol)
   Genes: bun:Bun01g_02790 or bun:Bun01g_15380 or dun:FDZ78_08885 or sala:ESZ53_08050 or bis:DXK01_008870

4. N-Ribosylnicotinamide:orthophosphate ribosyltransferase, EC 2.4.2.1
   Phosphate + N-Ribosylnicotinamide ⇌ Nicotinamide + H+ + Ribose 1-phosphate  (cytosol)
   Genes: bun:Bun01g_17730

5. Nicotinate D-ribonucleoside:orthophosphate ribosyltransferase, EC 2.4.2.1
   Nicotinate D-ribonucleoside + Phosphate ⇌ H+ + Niacin + Ribose 1-phosphate  (cytosol)
   Genes: bun:Bun01g_17730

6. Nicotinate Phosphoribosyltransferase, EC 2.4.2.11
   PPi + Nicotinate ribonucleotide ⇌ Niacin + PRPP  (cytosol)
   Genes: bun:Bun01g_25740

7. Nicotinamide-D-ribonucleotide amidohydrolase, EC 3.5.1.42
   H2O + Nicotinamide ribonucleotide ⇌ NH3 + Nicotinate ribonucleotide  (cytosol)
   Genes: bun:Bun01g_28420

8. Deamino-NAD+ nucleotidohydrolase, EC 3.6.1.22, 3.6.1.9
   Deamido-NAD + H2O ⇌ Nicotinate ribonucleotide + AMP + 2 H+  (cytosol)
   Genes: pmuc:ING2E5A_2393 or bun:Bun01g_30410

9. Atp:Nicotinamide-Nucleotide Adenylyltransferase, Nucleus, EC 2.7.7.1, 2.7.7.18
   ATP + Nicotinate ribonucleotide → PPi + Deamido-NAD  (cytosol)
   Genes: gdj:Gdia_1083 or bun:Bun01g_36960

10. Nad(+) Synthase (Glutamine-Hydrolysing), EC 6.3.5.1
   H2O + ATP + L-Glutamine + Deamido-NAD → NAD + PPi + AMP + L-Glutamate + 2 H+  (cytosol)
   Genes: bun:Bun01g_21630

11. Nicotinate D-ribonucleotide phosphohydrolase, EC 3.1.3.5
   H2O + Nicotinate ribonucleotide → Nicotinate D-ribonucleoside + Phosphate  (cytosol)
   Genes: bun:Bun01g_02790 or bun:Bun01g_15380 or dun:FDZ78_08885 or sala:ESZ53_08050 or bis:DXK01_008870

12. 6-hydroxy-3-succinoylpyridine hydrolase, EC 3.7.1.-
   4-(6-Hydroxypyridin-3-yl)-4-oxobutanoate + H2O ⇌ 4-Oxobutanoate + 2,5-Dihydroxypyridine  (cytosol)
   Genes: ppuh:B479_02405

13. Rxnbwi-19.X, EC 2.7.1.23
   ATP + NAD ⇌ NADP + ADP + H+  (cytosol)
   Genes: bun:Bun01g_01000

14. L-Aspartate Oxidase, EC 1.4.3.16
   O2 + L-Aspartate → H2O2 + Iminoaspartate  (cytosol)
   Genes: bun:Bun01g_07890

15. Quinolinate Synthase, EC 2.5.1.72
   Iminoaspartate + Glycerone-phosphate → Quinolinate + 2 H2O + Phosphate + H+  (cytosol)
   Genes: saga:M5M_19155 or bun:Bun01g_08040